Proline synthesis in Homo sapiens
Subsystem of S1SBMLmodel (Ilchaffurin/Cobrapy_analysis_internship), a genome-scale metabolic model of Homo sapiens. It holds 4 reactions and 2 genes.

- ATP + L-Glutamate → ADP + L-Glutamyl 5-phosphate in the mitochondrion. GLU5Km ATP + L-Glutamate --> ADP + L-Glutamyl 5-phosphate (EC 2.7.2.11), encoded by ALDH18A1.
- H + NADPH + L-Glutamyl 5-phosphate ⇌ NADP + Orthophosphate + L-Glutamate 5-semialdehyde in the mitochondrion. G5SDym L-Glutamyl 5-phosphate + NADPH + H+ --> L-Glutamate 5-semialdehyde + Orthophosphate + NADP+ (EC 1.2.1.41), encoded by ALDH18A1.
- 2 H + NADPH + (S)-1-Pyrroline-5-carboxylate → NADP + L-Proline in the mitochondrion. P5CRm (S)-1-Pyrroline-5-carboxylate + NADPH + H+ --> L-Proline + NADP+ (EC 1.5.1.2), encoded by PYCR1.
- 2 H + NADH + (S)-1-Pyrroline-5-carboxylate → NAD + L-Proline in the mitochondrion. P5CRxm (S)-1-Pyrroline-5-carboxylate + NADH + H+ --> L-Proline + NAD+ (EC 1.5.1.2), encoded by PYCR1.